Pathway: Teichoic acid biosynthesis - Streptococcus sp. KHUD_013
KEGG pathway stkk00552
Organism: Streptococcus sp. KHUD_013
Projected from a reference pathway through KEGG orthologs, so not all of it need apply to this organism.
Only part of this genome's gene assignments is listed here.
Class: Metabolism > Glycan biosynthesis and metabolism

[Reactions]
  D-Alanine + (DAG)1 (Glc)2 (GlcNAc)1 (Gro)2 (*)1 (P)2 => (Ala)1 (DAG)1 (Glc)2 (GlcNAc)1 (Gro)2 (*)1 (P)2. ATP + D-Alanine + G13185 <=> AMP + Diphosphate + G13186 (R12812, EC 6.1.1.13). Catalysed by D-alanine--poly(phosphoribitol) ligase subunit 1: dltA (ACOXXR_00220).
  D-Alanine + (DAG)1 (Gal)2 (Glc)1 (Gro)2 (*)1 (P)2 => (Ala)1 (DAG)1 (Gal)2 (Glc)1 (Gro)2 (*)1 (P)2. ATP + D-Alanine + G13192 <=> AMP + Diphosphate + G13193 (R12904, EC 6.1.1.13). Catalysed by D-alanine--poly(phosphoribitol) ligase subunit 1: dltA.
  D-Alanine + alpha-Glycosylated WTA => (Ala)1 (Glc)1 (GlcNAc)1 (Gro)2 (ManNAc)1 (*)1 (P)2 (PP-Und)1. ATP + D-Alanine + alpha-Glycosylated WTA <=> AMP + Diphosphate + G13180 (R12863, EC 6.1.1.13). Catalysed by D-alanine--poly(phosphoribitol) ligase subunit 1: dltA.
  D-Alanine + beta-Glycosylated WTA => (Ala)1 (Glc)1 (GlcNAc)1 (Gro)1 (ManNAc)1 (Rib-ol)2 (*)1 (P)3 (PP-Und)1. ATP + D-Alanine + beta-Glycosylated WTA <=> AMP + Diphosphate + G13171 (R12867, EC 6.1.1.13). Catalysed by D-alanine--poly(phosphoribitol) ligase subunit 1: dltA.
  D-Alanine + alpha-O-GlcNAcylated WTA => (Ala)1 (GlcNAc)2 (Gro)2 (ManNAc)1 (Rib-ol)1 (*)1 (P)3 (PP-Und)1. ATP + D-Alanine + alpha-O-GlcNAcylated WTA <=> AMP + Diphosphate + G13175 (R12871, EC 6.1.1.13). Catalysed by D-alanine--poly(phosphoribitol) ligase subunit 1: dltA.
  D-Alanine + beta-O-GlcNAcylated WTA => (Ala)1 (GlcNAc)2 (Gro)2 (ManNAc)1 (Rib-ol)1 (*)1 (P)3 (PP-Und)1. ATP + D-Alanine + beta-O-GlcNAcylated WTA <=> AMP + Diphosphate + G13177 (R12873, EC 6.1.1.13). Catalysed by D-alanine--poly(phosphoribitol) ligase subunit 1: dltA.
  D-Alanine + (GlcNAc)2 (Gro)2 (ManNAc)1 (Rib-ol)1 (*)1 (P)3 (PP-Und)1 => (Ala)1 (GlcNAc)2 (Gro)2 (ManNAc)1 (Rib-ol)1 (*)1 (P)3 (PP-Und)1. ATP + D-Alanine + G13178 <=> AMP + Diphosphate + G13179 (R12875, EC 6.1.1.13). Catalysed by D-alanine--poly(phosphoribitol) ligase subunit 1: dltA.
